Path2Models BMID000000140459: Glycolysis / Gluconeogenesis
Organism: Bifidobacterium longum (strain NCC 2705)
39 reactions and 40 genes.
The model assigns no subsystems; reactions are grouped by the KEGG pathway of their KEGG reaction, so a group may be only a fragment of its pathway. Arrows are two-way because the pipeline did not curate directions.

1. D-fructose-1,6-bisphosphate D-glyceraldehyde-3-phosphate-lyase (glycerone-phosphate-forming), EC 4.1.2.13
   D-fructofuranose 1,6-bisphosphate(4-) <-> D-glyceraldehyde 3-phosphate + glycerone phosphate  (intracellular)
   Genes: BL0550 or MetaCyc_GI1E_1221_MONOMER

2. D-glyceraldehyde-3-phosphate:NAD+ oxidoreductase (phosphorylating), EC 1.2.1.12, 1.2.1.13, 1.2.1.59
   H(+) + NADH(2-) + 3-phosphonato-D-glyceroyl phosphate(4-) <-> D-glyceraldehyde 3-phosphate + NAD(+) + phosphate  (intracellular)
   Genes: BL1363 or MetaCyc_GI1E_205_MONOMER

3. D-glyceraldehyde-3-phosphate aldose-ketose-isomerase, EC 5.3.1.1
   glycerone phosphate <-> D-glyceraldehyde 3-phosphate  (intracellular)
   Genes: BL0708 or MetaCyc_GI1E_372_MONOMER

4. D-glyceraldehyde-3-phosphate:NADP+ oxidoreductase (phosphorylating), EC 1.2.1.13, 1.2.1.59
   H(+) + 3-phosphonato-D-glyceroyl phosphate(4-) + NADPH <-> NADP(+) + D-glyceraldehyde 3-phosphate + phosphate  (intracellular)
   Genes: BL1363 or MetaCyc_GI1E_205_MONOMER

5. D-glyceraldehyde 3-phosphate:NADP+ oxidoreductase, EC 1.2.1.9
   H2O + NADP(+) + D-glyceraldehyde 3-phosphate <-> 2 H(+) + 3-phospho-D-glycerate + NADPH  (intracellular)
   Genes: MetaCyc_GI1E_205_MONOMER

6. 2-Phospho-D-glycerate 2,3-phosphomutase, EC 5.4.2.1, 5.4.2.4
   3-phospho-D-glycerate <-> 2-phospho-D-glycerate  (intracellular)
   Genes: BL0140 or BL0884 or BL0966 or BL1447 or BL1656 or MetaCyc_GI1E_284_MONOMER or MetaCyc_GI1E_1638_MONOMER

7. 2-phospho-D-glycerate hydro-lyase (phosphoenolpyruvate-forming), EC 4.2.1.11
   H2O + phosphoenolpyruvate <-> 2-phospho-D-glycerate  (intracellular)
   Genes: BL1022 or MetaCyc_GI1E_689_MONOMER

8. ATP:3-phospho-D-glycerate 1-phosphotransferase, EC 2.7.2.3
   3-phosphonato-D-glyceroyl phosphate(4-) + ADP <-> 3-phospho-D-glycerate + ATP  (intracellular)
   Genes: BL0707 or MetaCyc_GI1E_371_MONOMER

9. Acetaldehyde:NADP+ oxidoreductase, EC 1.2.1.3, 1.2.1.4, 1.2.1.5
   H2O + NADP(+) + acetaldehyde <-> 2 H(+) + acetate + NADPH  (intracellular)
   Genes: BL1124

10. Acetaldehyde:NAD+ oxidoreductase, EC 1.17.1.4, 1.2.1.18, 1.2.1.19, 1.2.1.21, 1.2.1.22, 1.2.1.24, 1.2.1.28, 1.2.1.3, 1.2.1.31, 1.2.1.32, 1.2.1.36, 1.2.1.39, 1.2.1.41, 1.2.1.46, 1.2.1.47, 1.2.1.48, 1.2.1.5, 1.2.1.69, 1.2.1.8, 1.5.1.12
   H2O + acetaldehyde + NAD(+) <-> 2 H(+) + NADH(2-) + acetate  (intracellular)
   Genes: BL1124

11. ethanol:NAD+ oxidoreductase, EC 1.1.1.1, 1.1.1.6, 1.1.1.71, 1.1.1.78
   H(+) + NADH(2-) + acetaldehyde <-> ethanol + NAD(+)  (intracellular)
   Genes: BL1090 or BL1575

12. Ethanol:NADP+ oxidoreductase, EC 1.1.1.1, 1.1.1.184, 1.1.1.191, 1.1.1.2, 1.1.1.21, 1.1.1.215, 1.1.1.263, 1.1.1.265, 1.1.1.283, 1.1.1.71, 1.1.1.72, 1.1.1.79, 1.1.1.91
   H(+) + NADPH + acetaldehyde <-> ethanol + NADP(+)  (intracellular)
   Genes: BL1090 or BL1575

13. ethanol:cytochrome c oxidoreductase, EC 1.1.2.8
   2 H(+) + 2 ferrocytochrome c + acetaldehyde <-> 2 ferricytochrome c + ethanol  (intracellular)
   Genes: BL1090 or BL1575

14. ethanol:cytochrome c oxidoreductase, EC 1.1.2.7
   2 H(+) + 2 a reduced cytochrome cL + acetaldehyde <-> ethanol + 2 Cytochrome cL  (intracellular)
   Genes: BL1090 or BL1575

15. (S)-Lactate:NAD+ oxidoreductase, EC 1.1.1.27
   H(+) + NADH(2-) + pyruvate <-> (S)-lactate + NAD(+)  (intracellular)
   Genes: BL0710 or BL1308 or MetaCyc_GI1E_148_MONOMER or MetaCyc_GI1E_374_MONOMER

16. enzyme N6-(dihydrolipoyl)lysine:NAD+ oxidoreductase, EC 1.8.1.4
   H(+) + NADH(2-) + Enzyme N6-(lipoyl)lysine <-> dihydrolipoylprotein + NAD(+)  (intracellular)
   Genes: BL1074

17. acetyl-CoA:enzyme N6-(dihydrolipoyl)lysine S-acetyltransferase, EC 2.3.1.12
   dihydrolipoylprotein + acetyl-CoA(4-) <-> CoA + [Dihydrolipoyllysine-residue acetyltransferase] S-acetyldihydrolipoyllysine  (intracellular)
   Genes: BL1074

18. R03270, EC 1.2.4.1
   H(+) + [Dihydrolipoyllysine-residue acetyltransferase] S-acetyldihydrolipoyllysine + Thiamine diphosphate <-> 2-Hydroxyethyl-ThPP + Enzyme N6-(lipoyl)lysine  (intracellular)
   Genes: BL1074

19. pyruvate:thiamin diphosphate acetaldehydetransferase (decarboxylating), EC 1.2.4.1, 2.2.1.6, 4.1.1.1
   H(+) + H(+) + pyruvate + Thiamine diphosphate <-> CO(2) + 2-Hydroxyethyl-ThPP  (intracellular)
   Genes: BL0296 or BL0297 or BL1074

20. pyruvate:ferredoxin 2-oxidoreductase (CoA-acetylating), EC 1.2.7.-, 1.2.7.1
   H(+) + CO(2) + reduced ferredoxin + acetyl-CoA(4-) <-> CoA + oxidized ferredoxin + pyruvate  (intracellular)
   Genes: BL0951 or BL1074

21. ATP:pyruvate 2-O-phosphotransferase, EC 2.7.1.40
   pyruvate + ATP <-> H(+) + ADP + phosphoenolpyruvate  (intracellular)
   Genes: BL0988 or MetaCyc_GI1E_655_MONOMER

22. ATP:oxaloacetate carboxy-lyase (transphosphorylating;phosphoenolpyruvate-forming), EC 4.1.1.49
   CO(2) + ADP + phosphoenolpyruvate <-> ATP + oxaloacetate  (intracellular)
   Genes: BL0604 or MetaCyc_GI1E_1277_MONOMER

23. GTP:oxaloacetate carboxy-lyase (adding GTP;phosphoenolpyruvate-forming), EC 4.1.1.32
   H(+) + oxaloacetate + GTP <-> CO(2) + GDP(2-) + phosphoenolpyruvate  (intracellular)
   Genes: BL0604 or MetaCyc_GI1E_1277_MONOMER

24. ITP:oxaloacetate carboxy-lyase (adding ITP; phosphoenolpyruvate-forming), EC 4.1.1.32, 4.1.1.49
   H(+) + CO(2) + phosphoenolpyruvate + IDP <-> ITP(3-) + oxaloacetate  (intracellular)
   Genes: BL0604

25. D-Fructose-1,6-bisphosphate 1-phosphohydrolase, EC 3.1.3.11
   H2O + D-fructofuranose 1,6-bisphosphate(4-) <-> beta-D-fructofuranose 6-phosphate(2-) + phosphate  (intracellular)

26. alpha-D-Glucose 6-phosphate ketol-isomerase, EC 5.3.1.9
   beta-D-fructofuranose 6-phosphate(2-) <-> alpha-D-glucose 6-phosphate(2-)  (intracellular)
   Genes: BL0279 or MetaCyc_GI1E_955_MONOMER

27. alpha-D-Glucose 1-phosphate 1,6-phosphomutase, EC 5.4.2.10, 5.4.2.2, 5.4.2.5, 5.4.2.6, 5.4.2.8
   alpha-D-glucose 6-phosphate(2-) <-> alpha-D-glucose 1-phosphate(2-)  (intracellular)
   Genes: BL1630 or MetaCyc_GI1E_1612_MONOMER

28. alpha-D-Glucose 6-phosphate ketol-isomerase, EC 5.1.3.15, 5.3.1.9
   alpha-D-glucose 6-phosphate(2-) <-> beta-D-glucose 6-phosphate(2-)  (intracellular)
   Genes: BL0279 or BL0472

29. D-glucose-6-phosphate aldose-ketose-isomerase, EC 5.3.1.9
   beta-D-fructofuranose 6-phosphate(2-) <-> beta-D-glucose 6-phosphate(2-)  (intracellular)
   Genes: BL0279 or MetaCyc_GI1E_955_MONOMER

30. ATP:beta-D-glucose 6-phosphotransferase, EC 2.7.1.1, 2.7.1.2
   H(+) + beta-D-glucose 6-phosphate(2-) + ADP <-> beta-D-glucose + ATP  (intracellular)
   Genes: BL1691 or BL0047 or MetaCyc_GI1E_1677_MONOMER

31. Polyphosphate:D-glucose 6-phosphotransferase, EC 2.7.1.63
   beta-D-glucose + an oligophosphate <-> an oligophosphate + beta-D-glucose 6-phosphate(2-)  (intracellular)
   Genes: BL0047 or BL1691

32. Polyphosphate:D-glucose 6-phosphotransferase, EC 2.7.1.63
   an oligophosphate + alpha-D-glucose <-> an oligophosphate + alpha-D-glucose 6-phosphate(2-)  (intracellular)
   Genes: BL0047 or BL1691

33. ATP:alpha-D-glucose 6-phosphotransferase, EC 2.7.1.1, 2.7.1.2
   H(+) + alpha-D-glucose 6-phosphate(2-) + ADP <-> ATP + alpha-D-glucose  (intracellular)
   Genes: BL1691 or BL0047

34. alpha-D-Glucose 6-phosphate phosphohydrolase, EC 3.1.3.9
   H2O + alpha-D-glucose 6-phosphate(2-) <-> phosphate + alpha-D-glucose  (intracellular)
   Genes: BL0047 or BL1691

35. ADP:D-glucose 6-phosphotransferase, EC 2.7.1.147
   H(+) + AMP + alpha-D-glucose 6-phosphate(2-) <-> ADP + alpha-D-glucose  (intracellular)
   Genes: BL0047 or BL1691

36. D-glucose 1-epimerase, EC 5.1.3.3
   beta-D-glucose <-> alpha-D-glucose  (intracellular)

37. ADP:D-glucose 6-phosphotransferase, EC 2.7.1.147
   H(+) + AMP + beta-D-glucose 6-phosphate(2-) <-> beta-D-glucose + ADP  (intracellular)
   Genes: BL0047 or BL1691

38. ATP:D-fructose-6-phosphate 1-phosphotransferase, EC 2.7.1.11
   H(+) + D-fructofuranose 1,6-bisphosphate(4-) + ADP <-> ATP + beta-D-fructofuranose 6-phosphate(2-)  (intracellular)

39. 3-phospho-D-glycerate 1,2-phosphomutase, EC 5.4.2.1, 5.4.2.4
   H(+) + 2,3-bisphosphonato-D-glycerate(5-) <-> 3-phosphonato-D-glyceroyl phosphate(4-)  (intracellular)
   Genes: MetaCyc_GI1E_1638_MONOMER